ecoli_k12_genome (kshitijtandon/fisabio-gapseq-workshop), a genome-scale metabolic model of an organism or community that the file does not name: subsystems with one or two reactions (part 4 of 4)

uracil degradation III
- 2 H+ + Carbamate <=> CO2 + NH3 in the cytosol. carbamate hydro-lyase (EC 3.5.1.110), encoded by NP_414874.1 or NP_415531.2.
- H+ + NADPH + 3-Oxopropanoate => NADP + Hydracrylic acid in the cytosol. 3-hydroxypropionate:NADP+ oxidoreductase (EC 1.1.1.298), encoded by NP_415528.1.

putrescine degradation II
- H2O + gamma-Glutamyl-GABA <=> L-Glutamate + GABA in the cytosol. 4-(Glutamylamino)butanoate amidohydrolase (EC 3.5.1.94), encoded by NP_415814.4.
- ATP + L-Glutamate + Putrescine => Phosphate + H+ + ADP + gamma-L-Glutamylputrescine in the cytosol. glutamate putrescine ligase (EC 6.3.1.11), encoded by NP_415813.4.

candicidin biosynthesis
- Acetyl-CoA + carboxybiotin => Malonyl-CoA + BIOT in the cytosol. Acetyl-CoA carbon-dioxide ligase (EC 2.1.3.15), encoded by NP_414727.1 and NP_416819.1.
- Acetyl-CoA + Carboxybiotin-carboxyl-carrier protein => Malonyl-CoA + Holo-[carboxylase] in the cytosol. Acetyl-CoA:carbon-dioxide ligase (ADP-forming) (EC 2.1.3.15), encoded by NP_414727.1 and NP_416819.1.

mupirocin biosynthesis
- Malonyl-CoA + ACP => CoA + Malonyl-acyl-carrierprotein- in the cytosol. Malonyl-CoA:[acyl-carrier-protein] S-malonyltransferase (EC 2.3.1.39), encoded by NP_414579.4 or NP_415610.1 or NP_416216.5 or NP_416319.1.

bryostatin biosynthesis
- Malonyl-CoA + ACP => CoA + Malonyl-acyl-carrierprotein- in the cytosol. Malonyl-CoA:[acyl-carrier-protein] S-malonyltransferase (EC 2.3.1.39), encoded by NP_414579.4 or NP_415610.1 or NP_416216.5 or NP_416319.1.

pederin biosynthesis
- Malonyl-CoA + ACP => CoA + Malonyl-acyl-carrierprotein- in the cytosol. Malonyl-CoA:[acyl-carrier-protein] S-malonyltransferase (EC 2.3.1.39), encoded by NP_414579.4 or NP_415610.1 or NP_416216.5 or NP_416319.1.

PWY-8438
- Malonyl-CoA + ACP => CoA + Malonyl-acyl-carrierprotein- in the cytosol. Malonyl-CoA:[acyl-carrier-protein] S-malonyltransferase (EC 2.3.1.39), encoded by NP_414579.4 or NP_415610.1 or NP_416216.5 or NP_416319.1.

L-glutamate biosynthesis V
- 2 H+ + 2-Oxoglutarate + L-Glutamine + 2 Reducedferredoxin => 2 L-Glutamate + 2 Oxidizedferredoxin in the cytosol. L-Glutamate:ferredoxin oxidoreductase (transaminating) (EC 1.4.7.1), encoded by NP_417679.2.

acyl-CoA hydrolysis
- H2O + Acyl-CoA => 2 H+ + CoA + Carboxylic acid in the cytosol. Acyl-CoA hydrolase (EC 3.1.2.20), encoded by NP_414986.1.

photosynthesis light reactions
- H+ + NADP + 2 Reducedferredoxin => NADPH + 2 Oxidizedferredoxin in the cytosol. Ferredoxin:NADP+ oxidoreductase (EC 1.18.1.2, 1.6.7.1), encoded by NP_418359.1.

PYR-ACCOA-FROX
- H+ + CO2 + Acetyl-CoA + 2 Reducedferredoxin <=> Pyruvate + CoA + 2 Oxidizedferredoxin in the cytosol. pyruvate ferredoxin oxidoreductase (EC 1.2.7.1), no gene assigned.

acyl carrier protein metabolism
- H2O + ACP => H+ + Phosphopantetheine + apo-ACP in the cytosol. [Acyl-carrier-protein] 4'-pantetheine-phosphohydrolase (EC 3.1.4.14), encoded by NP_414938.1.
- CoA + apo-ACP <=> H+ + Adenosine 3-5-bisphosphate + ACP in the cytosol. CoA:apo-[acyl-carrier-protein] pantetheinephosphotransferase (EC 2.7.8.7), encoded by NP_417058.1.

acyl carrier protein activation
- CoA + apo-ACP <=> H+ + Adenosine 3-5-bisphosphate + ACP in the cytosol. CoA:apo-[acyl-carrier-protein] pantetheinephosphotransferase (EC 2.7.8.7), encoded by NP_417058.1.

petrobactin biosynthesis
- CoA + apo-ACP <=> H+ + Adenosine 3-5-bisphosphate + ACP in the cytosol. CoA:apo-[acyl-carrier-protein] pantetheinephosphotransferase (EC 2.7.8.7), encoded by NP_417058.1.

lipid A-core biosynthesis (Salmonella)
- UDP + N-Acetyl-D-glucosaminyllipopolysaccharide => UDP-N-acetylglucosamine + LPS in the cytosol. UDP-N-acetyl-D-glucosamine:lipopolysaccharide N-acetylglucosaminyltransferase (EC 2.4.1.56), no gene assigned.
- UDP + 3-alpha-D-Galactosyl-[lipopolysaccharide glucose] => UDP-galactose + LPS in the cytosol. UDPgalactose:lipopolysaccharide 3-alpha-D-galactosyltransferase (EC 2.4.1.44), encoded by NP_418084.1.

FD-NADH-OXIDO
- H+ + NAD + 2 Reduced rubredoxin <=> NADH + 2 Oxidized rubredoxin in the cytosol. Rubredoxin:NAD+ oxidoreductase (EC 1.18.1.1, 1.6.7.2), encoded by NP_417037.1 or NP_417191.1.
- H+ + NAD + 2 Reducedferredoxin => NADH + 2 Oxidizedferredoxin in the cytosol. Ferredoxin:NAD oxidoreductase (EC 1.18.1.3), encoded by NP_417037.1.

NADH to cytochrome bo oxidase electron transfer II
- H+ + NADH + Q => NAD + QH2 in the cytosol. NADH:ubiquinone oxidoreductase (EC 1.6.5.9), encoded by NP_416779.2 and (NP_416780.1 or NP_416781.1 or NP_416784.1 or NP_416791.3 or NP_416982.1 or NP_417201.1) and NP_416783.1 and NP_416785.1 and NP_416786.4 and NP_416787.1 and NP_416788.1 and NP_416789.2 and (NP_416790.1 or NP_416977.1 or NP_417203.1).

NADH to cytochrome bd oxidase electron transfer II
- H+ + NADH + Q => NAD + QH2 in the cytosol. NADH:ubiquinone oxidoreductase (EC 1.6.5.9), encoded by NP_416779.2 and (NP_416780.1 or NP_416781.1 or NP_416784.1 or NP_416791.3 or NP_416982.1 or NP_417201.1) and NP_416783.1 and NP_416785.1 and NP_416786.4 and NP_416787.1 and NP_416788.1 and NP_416789.2 and (NP_416790.1 or NP_416977.1 or NP_417203.1).
- 4 H+ [cytosol] + O2 [cytosol] + 2 Ubiquinol-8 [cytosol] => 2 H2O [cytosol] + 4 H+ [extracellular space] + 2 Ubiquinone-8 [cytosol]. ubiquinol oxidase (EC 7.1.1.7, 1.10.3.14), encoded by (NP_415261.2 or NP_415497.1) and (NP_415262.1 or NP_415498.1).

nitrate reduction VIIIb (dissimilatory)
- H+ + NADH + Q => NAD + QH2 in the cytosol. NADH:ubiquinone oxidoreductase (EC 1.6.5.9), encoded by NP_416779.2 and (NP_416780.1 or NP_416781.1 or NP_416784.1 or NP_416791.3 or NP_416982.1 or NP_417201.1) and NP_416783.1 and NP_416785.1 and NP_416786.4 and NP_416787.1 and NP_416788.1 and NP_416789.2 and (NP_416790.1 or NP_416977.1 or NP_417203.1).
- Nitrate + Ubiquinol-8 => H2O + Nitrite + Ubiquinone-8 in the cytosol. NarA (EC 1.7.5.1), encoded by (NP_415742.1 or NP_415985.1) and (NP_415743.1 or NP_415984.1) and (NP_415745.1 or NP_415982.1).

queuosine biosynthesis
- Base Q + tRNA guanine <=> H+ + Guanine + tRNA queuine in the cytosol. tRNA-guanine:queuine tRNA-ribosyltransferase (EC 2.4.2.29), encoded by NP_414940.1.

queuosine biosynthesis III (queuosine salvage)
- Base Q + tRNA guanine <=> H+ + Guanine + tRNA queuine in the cytosol. tRNA-guanine:queuine tRNA-ribosyltransferase (EC 2.4.2.29), encoded by NP_414940.1.

enterobacterial common antigen biosynthesis
- LPS + UDP-N-acetyl-beta-D-mannosaminouronate => UDP + N-Acetyl-beta-D-mannosaminouronosyl-1,4-lipopolysaccharide in the cytosol. UDP-N-acetyl-beta-D-mannosaminouronate:lipopolysaccharide N-acetyl-beta-D-mannosaminouronoyltransferase (EC 2.4.1.180), encoded by NP_418242.1.
- UDP-N-acetylglucosamine + Undecaprenylphosphate <=> UMP + Undecaprenyl diphospho N-acetyl-glucosamine in the cytosol. UDP-N-acetyl-D-glucosamine:undecaprenyl-phosphate N-acetyl-D-glucosamine phosphotransferase (EC 2.7.8.33), encoded by NP_418231.1.

lipoate biosynthesis and incorporation I
- Octanoyl-ACP + Apoprotein => H+ + ACP + Protein N6-(octanoyl)lysine in the cytosol. octanoyl-[acp]:protein N6-octanoyltransferase (EC 2.3.1.181), encoded by NP_415163.2.

lipoate biosynthesis and incorporation III (Bacillus)
- Octanoyl-ACP + Apoprotein => H+ + ACP + Protein N6-(octanoyl)lysine in the cytosol. octanoyl-[acp]:protein N6-octanoyltransferase (EC 2.3.1.181), encoded by NP_415163.2.

H. pylori 26695 O-antigen biosynthesis
- UDP-N-acetylglucosamine + Undecaprenylphosphate <=> UMP + Undecaprenyl diphospho N-acetyl-glucosamine in the cytosol. UDP-N-acetyl-D-glucosamine:undecaprenyl-phosphate N-acetyl-D-glucosamine phosphotransferase (EC 2.7.8.33), encoded by NP_418231.1.

Escherichia coli serotype O:86 O antigen biosynthesis
- UDP-N-acetylglucosamine + Undecaprenylphosphate <=> UMP + Undecaprenyl diphospho N-acetyl-glucosamine in the cytosol. UDP-N-acetyl-D-glucosamine:undecaprenyl-phosphate N-acetyl-D-glucosamine phosphotransferase (EC 2.7.8.33), encoded by NP_418231.1.

Escherichia coli serotype O:104 O antigen biosynthesis
- UDP-N-acetylglucosamine + Undecaprenylphosphate <=> UMP + Undecaprenyl diphospho N-acetyl-glucosamine in the cytosol. UDP-N-acetyl-D-glucosamine:undecaprenyl-phosphate N-acetyl-D-glucosamine phosphotransferase (EC 2.7.8.33), encoded by NP_418231.1.

Escherichia coli serotype O:9a O antigen biosynthesis
- UDP-N-acetylglucosamine + Undecaprenylphosphate <=> UMP + Undecaprenyl diphospho N-acetyl-glucosamine in the cytosol. UDP-N-acetyl-D-glucosamine:undecaprenyl-phosphate N-acetyl-D-glucosamine phosphotransferase (EC 2.7.8.33), encoded by NP_418231.1.

Escherichia coli serotype O:77/Salmonella enterica serotype O:6,14 O antigen biosynthesis
- UDP-N-acetylglucosamine + Undecaprenylphosphate <=> UMP + Undecaprenyl diphospho N-acetyl-glucosamine in the cytosol. UDP-N-acetyl-D-glucosamine:undecaprenyl-phosphate N-acetyl-D-glucosamine phosphotransferase (EC 2.7.8.33), encoded by NP_418231.1.

Salmonella enterica serotype O:18 O antigen biosynthesis
- UDP-N-acetylglucosamine + Undecaprenylphosphate <=> UMP + Undecaprenyl diphospho N-acetyl-glucosamine in the cytosol. UDP-N-acetyl-D-glucosamine:undecaprenyl-phosphate N-acetyl-D-glucosamine phosphotransferase (EC 2.7.8.33), encoded by NP_418231.1.

Salmonella enterica serotype O:6,7 O antigen biosynthesis
- UDP-N-acetylglucosamine + Undecaprenylphosphate <=> UMP + Undecaprenyl diphospho N-acetyl-glucosamine in the cytosol. UDP-N-acetyl-D-glucosamine:undecaprenyl-phosphate N-acetyl-D-glucosamine phosphotransferase (EC 2.7.8.33), encoded by NP_418231.1.

Escherichia coli serotype O:15 O antigen biosynthesis
- UDP-N-acetylglucosamine + Undecaprenylphosphate <=> UMP + Undecaprenyl diphospho N-acetyl-glucosamine in the cytosol. UDP-N-acetyl-D-glucosamine:undecaprenyl-phosphate N-acetyl-D-glucosamine phosphotransferase (EC 2.7.8.33), encoded by NP_418231.1.

Escherichia coli serotype O:7 O antigen biosynthesis
- UDP-N-acetylglucosamine + Undecaprenylphosphate <=> UMP + Undecaprenyl diphospho N-acetyl-glucosamine in the cytosol. UDP-N-acetyl-D-glucosamine:undecaprenyl-phosphate N-acetyl-D-glucosamine phosphotransferase (EC 2.7.8.33), encoded by NP_418231.1.

Escherichia coli serotype O:8 O antigen biosynthesis
- UDP-N-acetylglucosamine + Undecaprenylphosphate <=> UMP + Undecaprenyl diphospho N-acetyl-glucosamine in the cytosol. UDP-N-acetyl-D-glucosamine:undecaprenyl-phosphate N-acetyl-D-glucosamine phosphotransferase (EC 2.7.8.33), encoded by NP_418231.1.

Escherichia coli serotype O:55/Salmonella enterica serotype O:50 O antigen biosynthesis
- UDP-N-acetylglucosamine + Undecaprenylphosphate <=> UMP + Undecaprenyl diphospho N-acetyl-glucosamine in the cytosol. UDP-N-acetyl-D-glucosamine:undecaprenyl-phosphate N-acetyl-D-glucosamine phosphotransferase (EC 2.7.8.33), encoded by NP_418231.1.

Escherichia coli serotype O:56 O antigen biosynthesis
- UDP-N-acetylglucosamine + Undecaprenylphosphate <=> UMP + Undecaprenyl diphospho N-acetyl-glucosamine in the cytosol. UDP-N-acetyl-D-glucosamine:undecaprenyl-phosphate N-acetyl-D-glucosamine phosphotransferase (EC 2.7.8.33), encoded by NP_418231.1.

Escherichia coli serotype O:107 O antigen biosynthesis
- UDP-N-acetylglucosamine + Undecaprenylphosphate <=> UMP + Undecaprenyl diphospho N-acetyl-glucosamine in the cytosol. UDP-N-acetyl-D-glucosamine:undecaprenyl-phosphate N-acetyl-D-glucosamine phosphotransferase (EC 2.7.8.33), encoded by NP_418231.1.

Escherichia coli serotype O:117 O antigen biosynthesis
- UDP-N-acetylglucosamine + Undecaprenylphosphate <=> UMP + Undecaprenyl diphospho N-acetyl-glucosamine in the cytosol. UDP-N-acetyl-D-glucosamine:undecaprenyl-phosphate N-acetyl-D-glucosamine phosphotransferase (EC 2.7.8.33), encoded by NP_418231.1.

Escherichia coli serotype O:111/Salmonella enterica serotype O:35 O antigen biosynthesis
- UDP-N-acetylglucosamine + Undecaprenylphosphate <=> UMP + Undecaprenyl diphospho N-acetyl-glucosamine in the cytosol. UDP-N-acetyl-D-glucosamine:undecaprenyl-phosphate N-acetyl-D-glucosamine phosphotransferase (EC 2.7.8.33), encoded by NP_418231.1.

Escherichia coli serotype O:128 O antigen biosynthesis
- UDP-N-acetylglucosamine + Undecaprenylphosphate <=> UMP + Undecaprenyl diphospho N-acetyl-glucosamine in the cytosol. UDP-N-acetyl-D-glucosamine:undecaprenyl-phosphate N-acetyl-D-glucosamine phosphotransferase (EC 2.7.8.33), encoded by NP_418231.1.

Escherichia coli serotype O:157/Salmonella enterica serotype O:30 O antigen biosynthesis
- UDP-N-acetylglucosamine + Undecaprenylphosphate <=> UMP + Undecaprenyl diphospho N-acetyl-glucosamine in the cytosol. UDP-N-acetyl-D-glucosamine:undecaprenyl-phosphate N-acetyl-D-glucosamine phosphotransferase (EC 2.7.8.33), encoded by NP_418231.1.

Escherichia coli serotype O:152 O antigen biosynthesis
- UDP-N-acetylglucosamine + Undecaprenylphosphate <=> UMP + Undecaprenyl diphospho N-acetyl-glucosamine in the cytosol. UDP-N-acetyl-D-glucosamine:undecaprenyl-phosphate N-acetyl-D-glucosamine phosphotransferase (EC 2.7.8.33), encoded by NP_418231.1.

Salmonella enterica serotype O:13 O antigen biosynthesis
- UDP-N-acetylglucosamine + Undecaprenylphosphate <=> UMP + Undecaprenyl diphospho N-acetyl-glucosamine in the cytosol. UDP-N-acetyl-D-glucosamine:undecaprenyl-phosphate N-acetyl-D-glucosamine phosphotransferase (EC 2.7.8.33), encoded by NP_418231.1.

Escherichia coli serotype O:127 O antigen biosynthesis
- UDP-N-acetylglucosamine + Undecaprenylphosphate <=> UMP + Undecaprenyl diphospho N-acetyl-glucosamine in the cytosol. UDP-N-acetyl-D-glucosamine:undecaprenyl-phosphate N-acetyl-D-glucosamine phosphotransferase (EC 2.7.8.33), encoded by NP_418231.1.

Shigella boydii serotype 6 O antigen biosynthesis
- UDP-N-acetylglucosamine + Undecaprenylphosphate <=> UMP + Undecaprenyl diphospho N-acetyl-glucosamine in the cytosol. UDP-N-acetyl-D-glucosamine:undecaprenyl-phosphate N-acetyl-D-glucosamine phosphotransferase (EC 2.7.8.33), encoded by NP_418231.1.

Escherichia coli serotype O:169 O antigen biosynthesis
- UDP-N-acetylglucosamine + Undecaprenylphosphate <=> UMP + Undecaprenyl diphospho N-acetyl-glucosamine in the cytosol. UDP-N-acetyl-D-glucosamine:undecaprenyl-phosphate N-acetyl-D-glucosamine phosphotransferase (EC 2.7.8.33), encoded by NP_418231.1.

Escherichia coli serotype O:183/Shigella boydii serotype O:10 O antigen biosynthesis
- UDP-N-acetylglucosamine + Undecaprenylphosphate <=> UMP + Undecaprenyl diphospho N-acetyl-glucosamine in the cytosol. UDP-N-acetyl-D-glucosamine:undecaprenyl-phosphate N-acetyl-D-glucosamine phosphotransferase (EC 2.7.8.33), encoded by NP_418231.1.

Escherichia coli serotype O:21/Salmonella enterica serotype O:38 O antigen biosynthesis
- UDP-N-acetylglucosamine + Undecaprenylphosphate <=> UMP + Undecaprenyl diphospho N-acetyl-glucosamine in the cytosol. UDP-N-acetyl-D-glucosamine:undecaprenyl-phosphate N-acetyl-D-glucosamine phosphotransferase (EC 2.7.8.33), encoded by NP_418231.1.

Salmonella enterica serotype O:39 O antigen biosynthesis
- UDP-N-acetylglucosamine + Undecaprenylphosphate <=> UMP + Undecaprenyl diphospho N-acetyl-glucosamine in the cytosol. UDP-N-acetyl-D-glucosamine:undecaprenyl-phosphate N-acetyl-D-glucosamine phosphotransferase (EC 2.7.8.33), encoded by NP_418231.1.

Escherichia coli serotype O:71/Salmonella enterica serotype O:28ac O antigen biosynthesis
- UDP-N-acetylglucosamine + Undecaprenylphosphate <=> UMP + Undecaprenyl diphospho N-acetyl-glucosamine in the cytosol. UDP-N-acetyl-D-glucosamine:undecaprenyl-phosphate N-acetyl-D-glucosamine phosphotransferase (EC 2.7.8.33), encoded by NP_418231.1.

Escherichia coli serotype O:51/Salmonella enterica serotype O:57 O antigen biosynthesis
- UDP-N-acetylglucosamine + Undecaprenylphosphate <=> UMP + Undecaprenyl diphospho N-acetyl-glucosamine in the cytosol. UDP-N-acetyl-D-glucosamine:undecaprenyl-phosphate N-acetyl-D-glucosamine phosphotransferase (EC 2.7.8.33), encoded by NP_418231.1.

Escherichia coli serotype O:177 O antigen biosynthesis
- UDP-N-acetylglucosamine + Undecaprenylphosphate <=> UMP + Undecaprenyl diphospho N-acetyl-glucosamine in the cytosol. UDP-N-acetyl-D-glucosamine:undecaprenyl-phosphate N-acetyl-D-glucosamine phosphotransferase (EC 2.7.8.33), encoded by NP_418231.1.

Escherichia coli serotype O:9 O antigen biosynthesis
- UDP-N-acetylglucosamine + Undecaprenylphosphate <=> UMP + Undecaprenyl diphospho N-acetyl-glucosamine in the cytosol. UDP-N-acetyl-D-glucosamine:undecaprenyl-phosphate N-acetyl-D-glucosamine phosphotransferase (EC 2.7.8.33), encoded by NP_418231.1.

Escherichia coli serotype O:2 O antigen biosynthesis
- UDP-N-acetylglucosamine + Undecaprenylphosphate <=> UMP + Undecaprenyl diphospho N-acetyl-glucosamine in the cytosol. UDP-N-acetyl-D-glucosamine:undecaprenyl-phosphate N-acetyl-D-glucosamine phosphotransferase (EC 2.7.8.33), encoded by NP_418231.1.

Escherichia coli serotype O:50 O antigen biosynthesis
- UDP-N-acetylglucosamine + Undecaprenylphosphate <=> UMP + Undecaprenyl diphospho N-acetyl-glucosamine in the cytosol. UDP-N-acetyl-D-glucosamine:undecaprenyl-phosphate N-acetyl-D-glucosamine phosphotransferase (EC 2.7.8.33), encoded by NP_418231.1.

Escherichia coli serotype O:149/Shigella boydii serotype O1 O antigen biosynthesis
- UDP-N-acetylglucosamine + Undecaprenylphosphate <=> UMP + Undecaprenyl diphospho N-acetyl-glucosamine in the cytosol. UDP-N-acetyl-D-glucosamine:undecaprenyl-phosphate N-acetyl-D-glucosamine phosphotransferase (EC 2.7.8.33), encoded by NP_418231.1.

Escherichia coli serotype O:52 O antigen biosynthesis
- UDP-N-acetylglucosamine + Undecaprenylphosphate <=> UMP + Undecaprenyl diphospho N-acetyl-glucosamine in the cytosol. UDP-N-acetyl-D-glucosamine:undecaprenyl-phosphate N-acetyl-D-glucosamine phosphotransferase (EC 2.7.8.33), encoded by NP_418231.1.

Escherichia coli serotype O:49 O antigen biosynthesis
- UDP-N-acetylglucosamine + Undecaprenylphosphate <=> UMP + Undecaprenyl diphospho N-acetyl-glucosamine in the cytosol. UDP-N-acetyl-D-glucosamine:undecaprenyl-phosphate N-acetyl-D-glucosamine phosphotransferase (EC 2.7.8.33), encoded by NP_418231.1.

demethylmenaquinol-9 biosynthesis
- 1-4-Dihydroxy-2-naphthoate + Farnesylfarnesylgeraniol => PPi + CO2 + 2-Demethylmenaquinol 8 in the cytosol. 1,4-dihydroxy-2-naphthoate octaprenyltransferase (EC 2.5.1.74), encoded by NP_418365.1.
- 1-4-Dihydroxy-2-naphthoate + all-trans-Hexaprenyl diphosphate => PPi + CO2 + 2-[(2E,6E,10E,14E,18E)-3,7,11,15,19,23-hexamethyltetracosa-2,6,10,14,18,22-hexaen-1-yl]naphthalene-1,4-diol in the cytosol. 1-4-dihydroxy-2-naphthoate-hexaprenyltransferase (EC 2.5.1.74), encoded by NP_418365.1.

demethylmenaquinol-8 biosynthesis I
- 1-4-Dihydroxy-2-naphthoate + Farnesylfarnesylgeraniol => PPi + CO2 + 2-Demethylmenaquinol 8 in the cytosol. 1,4-dihydroxy-2-naphthoate octaprenyltransferase (EC 2.5.1.74), encoded by NP_418365.1.
- 1-4-Dihydroxy-2-naphthoate + all-trans-Hexaprenyl diphosphate => PPi + CO2 + 2-[(2E,6E,10E,14E,18E)-3,7,11,15,19,23-hexamethyltetracosa-2,6,10,14,18,22-hexaen-1-yl]naphthalene-1,4-diol in the cytosol. 1-4-dihydroxy-2-naphthoate-hexaprenyltransferase (EC 2.5.1.74), encoded by NP_418365.1.

demethylmenaquinol-6 biosynthesis I
- 1-4-Dihydroxy-2-naphthoate + Farnesylfarnesylgeraniol => PPi + CO2 + 2-Demethylmenaquinol 8 in the cytosol. 1,4-dihydroxy-2-naphthoate octaprenyltransferase (EC 2.5.1.74), encoded by NP_418365.1.
- 1-4-Dihydroxy-2-naphthoate + all-trans-Hexaprenyl diphosphate => PPi + CO2 + 2-[(2E,6E,10E,14E,18E)-3,7,11,15,19,23-hexamethyltetracosa-2,6,10,14,18,22-hexaen-1-yl]naphthalene-1,4-diol in the cytosol. 1-4-dihydroxy-2-naphthoate-hexaprenyltransferase (EC 2.5.1.74), encoded by NP_418365.1.

demethylmenaquinol-4 biosynthesis
- 1-4-Dihydroxy-2-naphthoate + Farnesylfarnesylgeraniol => PPi + CO2 + 2-Demethylmenaquinol 8 in the cytosol. 1,4-dihydroxy-2-naphthoate octaprenyltransferase (EC 2.5.1.74), encoded by NP_418365.1.
- 1-4-Dihydroxy-2-naphthoate + all-trans-Hexaprenyl diphosphate => PPi + CO2 + 2-[(2E,6E,10E,14E,18E)-3,7,11,15,19,23-hexamethyltetracosa-2,6,10,14,18,22-hexaen-1-yl]naphthalene-1,4-diol in the cytosol. 1-4-dihydroxy-2-naphthoate-hexaprenyltransferase (EC 2.5.1.74), encoded by NP_418365.1.

2-O-alpha-mannosyl-D-glycerate degradation
- ATP + Glycerate => H+ + ADP + 2-Phospho-D-glycerate in the cytosol. ATP:(R)-glycerate 2-phosphotransferase (EC 2.7.1.165), encoded by NP_415047.1 or NP_417593.4.

glycolate and glyoxylate degradation III
- Glycolate + Ubiquinone-8 => Glyoxalate + Ubiquinol-8 in the cytosol. Glycolate oxidase (EC 1.1.99.14), encoded by NP_417453.1 and YP_026190.1 and YP_026191.1.
- H+ + FAD + Glycolate => Glyoxalate + FADH2 in the cytosol. Glycolate:(FAD) 2-oxidoreductase (EC 1.1.99.14), encoded by NP_417453.1 and YP_026190.1 and YP_026191.1.

octaprenyl diphosphate biosynthesis
- 5 Isopentenyldiphosphate + Farnesyldiphosphate => 5 PPi + 5 H+ + Farnesylfarnesylgeraniol in the cytosol. (2E,6E)-farnesyl-diphosphate:isopentenyl-diphosphate farnesyltranstransferase (adding 5 isopentenyl units) (EC 2.5.1.90), encoded by NP_417654.1.

pyruvate to cytochrome bo oxidase electron transfer
- H2O + Pyruvate + Ubiquinone-8 => CO2 + Acetate + Ubiquinol-8 in the cytosol. pyruvic (cytochrome b1) dehydrogenase (EC 1.2.5.1, 1.2.2.2), encoded by NP_415392.1 or NP_418127.1 or YP_025294.2.

pyruvate to cytochrome bd oxidase electron transfer
- H2O + Pyruvate + Ubiquinone-8 => CO2 + Acetate + Ubiquinol-8 in the cytosol. pyruvic (cytochrome b1) dehydrogenase (EC 1.2.5.1, 1.2.2.2), encoded by NP_415392.1 or NP_418127.1 or YP_025294.2.
- 4 H+ [cytosol] + O2 [cytosol] + 2 Ubiquinol-8 [cytosol] => 2 H2O [cytosol] + 4 H+ [extracellular space] + 2 Ubiquinone-8 [cytosol]. ubiquinol oxidase (EC 7.1.1.7, 1.10.3.14), encoded by (NP_415261.2 or NP_415497.1) and (NP_415262.1 or NP_415498.1).

malonate decarboxylase activation
- ATP + Dephospho-CoA <=> Adenine + 2'-(5''-triphosphoribosyl)-3'-dephospho-CoA in the cytosol. ATP:3'-dephospho-CoA 5-triphosphoribosyltransferase (EC 2.4.2.52, 2.7.8.25), encoded by NP_415146.1.

acetoin degradation
- NAD + CoA + ACTN => H+ + NADH + Acetyl-CoA + Acetaldehyde in the cytosol. acetyl-CoA:acetoin O-acetyltransferase (EC 2.3.1.190), encoded by NP_414656.1 or NP_414658.1.

all-trans-decaprenyl diphosphate biosynthesis
- 7 Isopentenyldiphosphate + Farnesyldiphosphate => 7 PPi + 7 H+ + all trans Decaprenyl diphosphate in the cytosol. (2E,6E)-farnesyl-diphosphate:isopentenyl-diphosphate farnesyltranstransferase (adding 7 isopentenyl units) (EC 2.5.1.91), encoded by NP_417654.1.

L-malate degradation I
- H+ + L-Malate => CO2 + L-Lactate in the cytosol. malolactic enzyme (EC 4.1.1.101), encoded by NP_415996.2.

nitrate reduction III (dissimilatory)
- Nitrate + Ubiquinol-8 => H2O + Nitrite + Ubiquinone-8 in the cytosol. NarA (EC 1.7.5.1), encoded by (NP_415742.1 or NP_415985.1) and (NP_415743.1 or NP_415984.1) and (NP_415745.1 or NP_415982.1).

nitrate reduction VIII (dissimilatory)
- Nitrate + Ubiquinol-8 => H2O + Nitrite + Ubiquinone-8 in the cytosol. NarA (EC 1.7.5.1), encoded by (NP_415742.1 or NP_415985.1) and (NP_415743.1 or NP_415984.1) and (NP_415745.1 or NP_415982.1).

4-toluenecarboxylate degradation
- H+ + O2 + NADH + phenazine-1-carboxylic acid <=> H2O + CO2 + NAD + 1-hydroxyphenazine in the cytosol. 1-hydroxyphenazine synthase (EC 4.1.3.34), encoded by (NP_415148.1 and NP_415149.4) or NP_414581.1 or NP_416210.4.

L-carnitine degradation I
- H+ + O2 + NADH + phenazine-1-carboxylic acid <=> H2O + CO2 + NAD + 1-hydroxyphenazine in the cytosol. 1-hydroxyphenazine synthase (EC 4.1.3.34), encoded by (NP_415148.1 and NP_415149.4) or NP_414581.1 or NP_416210.4.

dimethylsulfoniopropanoate biosynthesis III (algae and phytoplankton)
- L-Methionine + 2-Oxo acid <=> H+ + 4-methylthio 2-oxobutyrate + L-Amino acid in the cytosol. L-methionine:2-oxo-acid aminotransferase (EC 2.6.1.88), encoded by NP_415133.1.

cellulose biosynthesis
- UDP-glucose => UDP + Cellulose in the cytosol. UDP-glucose:1,4-beta-D-glucan 4-beta-D-glucosyltransferase (EC 2.4.1.12), encoded by NP_417990.4.

PWY-8120
- H+ + NADPH + 3-Oxopropanoate => NADP + Hydracrylic acid in the cytosol. 3-hydroxypropionate:NADP+ oxidoreductase (EC 1.1.1.298), encoded by NP_415528.1.

pectin degradation I
- 3 H2O + Methylesterified-homogalacturonan-c0 => 3 H+ + 3 Methanol + 1-4-alpha-D-galacturonosyl in the cytosol. RXN-2102 (EC 3.1.1.11), encoded by NP_415293.1.

acetate formation from acetyl-CoA (succinate)
- Acetyl-CoA + Succinate <=> Acetate + Succinyl-CoA in the cytosol. RXN-8807 (EC 2.8.3.18), encoded by NP_417395.1.

dimethyl sulfoxide degradation
- H+ + NADH + DMSO => H2O + NAD + Methyl sulfide in the cytosol. RXN-9739 (EC 1.6.98.-), encoded by (NP_415414.4 or NP_415517.1 or NP_416104.1 or NP_416105.4 or NP_416386.4 or NP_418007.3) and (NP_415415.1 or NP_416106.1).

L-alanine biosynthesis III
- L-Cysteine + a [ThiI sulfur-carrier protein]-L-cysteine => L-Alanine + a ThiI persulfide in the cytosol. RXN-9787 (EC 2.8.1.7), encoded by NP_416195.1 or NP_417290.1 or YP_026169.1.
- 2 Reducedferredoxin + a ThiI persulfide + Adenylated-ThiS-Proteins => AMP + 2 Oxidizedferredoxin + a [ThiI sulfur-carrier protein]-L-cysteine + C-terminal Gly-NH-CH(2)-C(O)SH residue in the cytosol. RXN-9788 (EC 2.8.1.7), encoded by NP_416195.1 or NP_417290.1 or YP_026169.1.

molybdopterin biosynthesis
- L-Cysteine + a [ThiI sulfur-carrier protein]-L-cysteine => L-Alanine + a ThiI persulfide in the cytosol. RXN-9787 (EC 2.8.1.7), encoded by NP_416195.1 or NP_417290.1 or YP_026169.1.
- 2 Reducedferredoxin + a ThiI persulfide + Adenylated-ThiS-Proteins => AMP + 2 Oxidizedferredoxin + a [ThiI sulfur-carrier protein]-L-cysteine + C-terminal Gly-NH-CH(2)-C(O)SH residue in the cytosol. RXN-9788 (EC 2.8.1.7), encoded by NP_416195.1 or NP_417290.1 or YP_026169.1.

[2Fe-2S] iron-sulfur cluster biosynthesis
- L-Cysteine + a [ThiI sulfur-carrier protein]-L-cysteine => L-Alanine + a ThiI persulfide in the cytosol. RXN-9787 (EC 2.8.1.7), encoded by NP_416195.1 or NP_417290.1 or YP_026169.1.
- 2 Reducedferredoxin + a ThiI persulfide + Adenylated-ThiS-Proteins => AMP + 2 Oxidizedferredoxin + a [ThiI sulfur-carrier protein]-L-cysteine + C-terminal Gly-NH-CH(2)-C(O)SH residue in the cytosol. RXN-9788 (EC 2.8.1.7), encoded by NP_416195.1 or NP_417290.1 or YP_026169.1.

bis(guanylyl molybdopterin) cofactor sulfurylation
- L-Cysteine + a [ThiI sulfur-carrier protein]-L-cysteine => L-Alanine + a ThiI persulfide in the cytosol. RXN-9787 (EC 2.8.1.7), encoded by NP_416195.1 or NP_417290.1 or YP_026169.1.
- 2 Reducedferredoxin + a ThiI persulfide + Adenylated-ThiS-Proteins => AMP + 2 Oxidizedferredoxin + a [ThiI sulfur-carrier protein]-L-cysteine + C-terminal Gly-NH-CH(2)-C(O)SH residue in the cytosol. RXN-9788 (EC 2.8.1.7), encoded by NP_416195.1 or NP_417290.1 or YP_026169.1.

cytidylyl molybdenum cofactor sulfurylation
- L-Cysteine + a [ThiI sulfur-carrier protein]-L-cysteine => L-Alanine + a ThiI persulfide in the cytosol. RXN-9787 (EC 2.8.1.7), encoded by NP_416195.1 or NP_417290.1 or YP_026169.1.
- 2 Reducedferredoxin + a ThiI persulfide + Adenylated-ThiS-Proteins => AMP + 2 Oxidizedferredoxin + a [ThiI sulfur-carrier protein]-L-cysteine + C-terminal Gly-NH-CH(2)-C(O)SH residue in the cytosol. RXN-9788 (EC 2.8.1.7), encoded by NP_416195.1 or NP_417290.1 or YP_026169.1.

mycothiol biosynthesis
- H2O + D-glucose-6-phosphate => Phosphate + L-Inositol in the cytosol. myo-Inositol Synthesis (EC 3.1.3.25), encoded by NP_417028.1.

phosphatidylinositol biosynthesis I (bacteria)
- H2O + D-glucose-6-phosphate => Phosphate + L-Inositol in the cytosol. myo-Inositol Synthesis (EC 3.1.3.25), encoded by NP_417028.1.

di-myo-inositol phosphate biosynthesis
- H2O + D-glucose-6-phosphate => Phosphate + L-Inositol in the cytosol. myo-Inositol Synthesis (EC 3.1.3.25), encoded by NP_417028.1.

5,6-dimethylbenzimidazole biosynthesis II (anaerobic)
- NADH + S-Adenosyl-L-methionine + AIR => Phosphate + H+ + NH3 + NAD + L-Methionine + Formate + 5'-Deoxyadenosine + 5-hydroxybenzimidazole in the cytosol. 5-hydroxybenzimidazole synthase (EC 4.1.99.23), encoded by NP_418422.1.

PWY-8095
- NADH + S-Adenosyl-L-methionine + AIR => Phosphate + H+ + NH3 + NAD + L-Methionine + Formate + 5'-Deoxyadenosine + 5-hydroxybenzimidazole in the cytosol. 5-hydroxybenzimidazole synthase (EC 4.1.99.23), encoded by NP_418422.1.

PWY-8096
- NADH + S-Adenosyl-L-methionine + AIR => Phosphate + H+ + NH3 + NAD + L-Methionine + Formate + 5'-Deoxyadenosine + 5-hydroxybenzimidazole in the cytosol. 5-hydroxybenzimidazole synthase (EC 4.1.99.23), encoded by NP_418422.1.

PWY-8097
- NADH + S-Adenosyl-L-methionine + AIR => Phosphate + H+ + NH3 + NAD + L-Methionine + Formate + 5'-Deoxyadenosine + 5-hydroxybenzimidazole in the cytosol. 5-hydroxybenzimidazole synthase (EC 4.1.99.23), encoded by NP_418422.1.

sulfoquinovosyl diacylglycerides and sulfoquinovosyl glycerol degradation
- H2O + 1-(6-sulfo-alpha-D-quinovosyl)glycerol => Glycerol + 6-deoxy-6-sulfo-D-glucopyranose in the cytosol. sulfoquinovosidase (EC 3.2.1.199), encoded by NP_418314.1.

sulfoquinovose degradation III
- 6-deoxy-6-sulfo-D-glucopyranose <=> 6-deoxy-6-sulfo-D-fructofuranose in the cytosol. sulfoquinovose isomerase (EC 5.3.1.31), encoded by NP_418316.4.

sulfoquinovose degradation V
- 6-deoxy-6-sulfo-D-glucopyranose <=> 6-deoxy-6-sulfo-D-fructofuranose in the cytosol. sulfoquinovose isomerase (EC 5.3.1.31), encoded by NP_418316.4.

NA-TRANSLOCATING-RNF
- H+ [cytosol] + NAD [cytosol] + 2 Na+ [cytosol] + 2 Reducedferredoxin [cytosol] => NADH [cytosol] + 2 Na+ [extracellular space] + 2 Oxidizedferredoxin [cytosol]. Na(+)-translocating ferredoxin:NAD(+) oxidoreductase complex, encoded by NP_416144.1 and NP_416145.1 and NP_416146.1 and NP_416147.1.

(1,4)-beta-D-xylan degradation
- 9 H2O + Xylan-b-1-4-e0 => 10 Xylose in the extracellular space. Extracellular xylooligosaccharide degradation (EC 3.2.1.37), encoded by NP_414805.1.

trehalose biosynthesis V
- H2O + Glycogen => Maltose + Amylotriose in the extracellular space. debranching enzyme, glycogen α-1,6-glucanohydrolase (EC 3.2.1.68), encoded by NP_417889.1.